Lysine metabolism in an organism or community that the file does not name
Subsystem of SRR9206322.asm1 (Gibbons-Lab/2021_microbiome_course_data), a genome-scale metabolic model of an organism or community that the file does not name. It holds 7 reactions and 2 genes.
The model file names no subsystems; reactions are grouped by the subsystem or pathway that their identifiers have in BiGG, VMH, KEGG or MetaCyc, so a group may be only a fragment of its pathway.

1. L-aminoadipate-semialdehyde dehydrogenase (NADH), EC 1.2.1.31
   L 2 Aminoadipate 6 semialdehyde + H2O + Nicotinamide adenine dinucleotide → L 2 Aminoadipate + 2 H+ + Nicotinamide adenine dinucleotide - reduced  (cytosol)

2. 2 aminoadipate transaminase, EC 2.6.1.39
   2 Oxoadipate + L-Glutamate ⇌ L 2 Aminoadipate + 2-Oxoglutarate  (cytosol)
   Genes: k141_1_20

3. 5-aminopentanoate:2-oxoglutarate aminotransferase, EC 2.6.1.48
   5-Aminopentanoate + 2-Oxoglutarate ⇌ L-Glutamate + 5-Oxopentanoate  (cytosol)
   Genes: k141_47_78

4. Glutarate-semialdehyde:NAD+ oxidoreductase, EC 1.2.1.20
   H2O + Nicotinamide adenine dinucleotide + 5-Oxopentanoate ⇌ Glutarate + 2 H+ + Nicotinamide adenine dinucleotide - reduced  (cytosol)

5. Glutarate hydroxylase
   2-Oxoglutarate + Glutarate + O2 → (S)-2-Hydroxyglutarate + CO2 + Succinate  (cytosol)

6. Cadaverine aminotranferase
   1,5-Diaminopentane + 2-Oxoglutarate → L-Glutamate + H2O + H+ + Piperideine  (cytosol)

7. Piperideine dehydrogenase, EC 1.5.1
   2 H2O + Nicotinamide adenine dinucleotide + Piperideine → 5-Aminopentanoate + H+ + Nicotinamide adenine dinucleotide - reduced  (cytosol)

Genes: k141_1_20, k141_47_78